One subsystem of Leifsonia xyli subsp. xyli str. CTCB07 (ModelSEED/ProjectNotebooks), a genome-scale metabolic model of Leifsonia xyli subsp. xyli str. CTCB07: 3 reactions and 3 genes.
The model file names no subsystems; reactions are grouped by the subsystem or pathway that their identifiers have in BiGG, VMH, KEGG or MetaCyc, so a group may be only a fragment of its pathway.

- Glucose-1-phosphate + ATP <-> PPi + ADPglucose in the cytosol. ATP:alpha-D-glucose-1-phosphate adenyltransferase (EC 2.7.7.27), encoded by peg_595.
- Maltose <-> TRHL in the cytosol. Maltose alpha-D-glucosylmutase (EC 5.4.99.16), encoded by peg_600.
- H2O + Trehalose 6-phosphate -> Phosphate + H+ + TRHL in the cytosol. Trehalose-6-phosphate phosphohydrolase (EC 3.1.3.12), encoded by peg_780.

Subsystem: Starch and sucrose metabolism